Serratia_liquefaciens_S38_bc38_testmultiplegenomes (TheMEMOLab/SalmonMicrobialGenomeAtlas_SMGA): biotin biosynthesis I
Organism: Serratia liquefaciens
8 reactions and 14 genes.
The model file names no subsystems; reactions are grouped by the subsystem or pathway that their identifiers have in BiGG, VMH, KEGG or MetaCyc, so a group may be only a fragment of its pathway.

- 2 S-Adenosyl-L-methionine + L-Cysteine + Dethiobiotin → 2 L-Methionine + L-Alanine + Biotin + 2 5'-Deoxyadenosine in the cytosol. biotin synthase (EC 2.8.1.6), encoded by Serratia_liquefaciens_S38_bc38__testmultiplegenomes.RAST.CDS.1722.
- Malonyl-[acyl-carrier protein] + Malonyl-acp-methyl-ester ⇌ CO2 + ACP + 3-Ketoglutaryl-ACP-methyl-ester in the cytosol. 3 oxo glutaryl acp methyl ester synthase, encoded by Serratia_liquefaciens_S38_bc38__testmultiplegenomes.RAST.CDS.5073 or Serratia_liquefaciens_S38_bc38__testmultiplegenomes.RAST.CDS.4504 or Serratia_liquefaciens_S38_bc38__testmultiplegenomes.RAST.CDS.2184 or (Serratia_liquefaciens_S38_bc38__testmultiplegenomes.RAST.CDS.1048 or Serratia_liquefaciens_S38_bc38__testmultiplegenomes.RAST.CDS.1247) or Serratia_liquefaciens_S38_bc38__testmultiplegenomes.RAST.CDS.2187 or Serratia_liquefaciens_S38_bc38__testmultiplegenomes.RAST.CDS.2199.
- H+ + NADPH + 3-Ketoglutaryl-ACP-methyl-ester ⇌ NADP+ + 3-Hydroxyglutaryl-ACP-methyl-ester in the cytosol. 3 oxo glutaryl acp methyl ester reductase (EC 1.1.1.100), encoded by Serratia_liquefaciens_S38_bc38__testmultiplegenomes.RAST.CDS.2185 or Serratia_liquefaciens_S38_bc38__testmultiplegenomes.RAST.CDS.1050.
- 3-Hydroxyglutaryl-ACP-methyl-ester → H2O + Enoylglutaryl-ACP-methyl-esters in the cytosol. RXN 11477c (EC 4.2.1.59), encoded by Serratia_liquefaciens_S38_bc38__testmultiplegenomes.RAST.CDS.4079 or Serratia_liquefaciens_S38_bc38__testmultiplegenomes.RAST.CDS.515.
- H+ + NADPH + Enoylglutaryl-ACP-methyl-esters ⇌ NADP+ + Glutaryl-ACP-methyl-esters in the cytosol. RXN 11478c (EC 1.3.1.10), encoded by Serratia_liquefaciens_S38_bc38__testmultiplegenomes.RAST.CDS.951.
- Malonyl-[acyl-carrier protein] + Glutaryl-ACP-methyl-esters → CO2 + ACP + 3-Ketopimeloyl-ACP-methyl-esters in the cytosol. RXN 11479c (EC 2.3.1.41), encoded by Serratia_liquefaciens_S38_bc38__testmultiplegenomes.RAST.CDS.4504 or Serratia_liquefaciens_S38_bc38__testmultiplegenomes.RAST.CDS.2187 or Serratia_liquefaciens_S38_bc38__testmultiplegenomes.RAST.CDS.2199 or Serratia_liquefaciens_S38_bc38__testmultiplegenomes.RAST.CDS.2184.
- H+ + NADPH + 3-Ketopimeloyl-ACP-methyl-esters ⇌ NADP+ + 3-hydroxypimeloyl-ACP-methyl-esters in the cytosol. 3 oxo pimeloyl acp methyl ester reductase (EC 1.1.1.100), encoded by Serratia_liquefaciens_S38_bc38__testmultiplegenomes.RAST.CDS.1877 or Serratia_liquefaciens_S38_bc38__testmultiplegenomes.RAST.CDS.2185 or Serratia_liquefaciens_S38_bc38__testmultiplegenomes.RAST.CDS.1050.
- 3-hydroxypimeloyl-ACP-methyl-esters → H2O + Enoylpimeloyl-ACP-methyl-esters in the cytosol. RXN 11481c (EC 4.2.1.59), encoded by Serratia_liquefaciens_S38_bc38__testmultiplegenomes.RAST.CDS.515 or Serratia_liquefaciens_S38_bc38__testmultiplegenomes.RAST.CDS.4079.